inosine-5'-phosphate biosynthesis III in an organism or community that the file does not name
Subsystem of output_orthofinder_from_HS (PaulineGHG/aucomana), a genome-scale metabolic model of an organism or community that the file does not name. It holds 3 reactions and 3 genes.

- IMP + H2O <=> 5-formamido-1-(5-phospho-D-ribosyl)-imidazole-4-carboxamide in the cytosol. phosphoribosylaminoimidazolecarboxamide formyltransferase/IMP cyclohydrolase, encoded by LF82_1779.
- ATP + L-aspartate + 5-amino-1-(5-phospho-D-ribosyl)imidazole-4-carboxylate => H+ + ADP + phosphate + 5'-phosphoribosyl-4-(N-succinocarboxamide)-5-aminoimidazole in the cytosol. phosphoribosylaminoimidazole-succinocarboxamide synthase, encoded by LF82_1775.
- 5'-phosphoribosyl-4-(N-succinocarboxamide)-5-aminoimidazole <=> 5-amino-1-(5-phospho-D-ribosyl)imidazole-4-carboxamide + fumarate in the cytosol. adenylosuccinate lyase, encoded by LF82_1774.